Pathway: beta-Lactam resistance - Vibrio cholerae O49 1154-74
KEGG pathway vcx01501
Organism: Vibrio cholerae O49 1154-74 (Prokaryotes > Bacteria > other Gammaproteobacteria > Vibrio)
Genes are placed on KEGG's reference pathway by orthology. The organism may not use every step.
Class: Human Diseases > Drug resistance: antimicrobial

Interactions and regulation (reference wiring, genes placed by orthology)
* Key: -> activation, -| inhibition, => induced expression, =| repressed expression, --- binding, -+- dissociation, ..> indirect effect, -/- lost interaction, ... state change.
* VAA049_1019 [ompF] -> beta-Lactam antibiotics
* beta-Lactam antibiotics -| VAA049_263 [mrcA]; mrdA; VAA049_486 [ftsI]; the complex of VAA049_2302 [acrB]/VAA049_2827 [acrB]/VAA049_3527 [acrB] + VAA049_2301 [acrA]/VAA049_2828 [acrA]/VAA049_3526 [acrA] + VAA049_1198 [tolC] group (VAA049_1198 [tolC], VAA049_1236 [tolC], VAA049_459 [tolC], VAA049_1397 [oprM])
* beta-Lactam antibiotics -> VAA049_580 [ampG]; nikE group (nikE, VAA049_2648 [oppA], VAA049_2647 [oppB], VAA049_2646 [oppC], VAA049_2645 [oppD]) (indirect effect)
* nikE group -> nagZ/VAA049_189 [nagZ] (indirect effect)
* VAA049_580 [ampG] -> nagZ/VAA049_189 [nagZ] (indirect effect)
* VAA049_3061 [ompU] -> beta-Lactam antibiotics
* VAA049_3525 [acrR] =| VAA049_2301 [acrA]/VAA049_2828 [acrA]/VAA049_3526 [acrA]; VAA049_2302 [acrB]/VAA049_2827 [acrB]/VAA049_3527 [acrB]; VAA049_1397 [oprM]

Genes
* VAA049_1019: gram-negative porin family protein [K09476]
* VAA049_3061: gram-negative porin family protein [K08720]
* VAA049_580: major Facilitator Superfamily protein [K08218]
* VAA049_189: hypothetical protein [K01207; EC 3.2.1.52]
* nagZ (VAA049_3001): beta-hexosaminidase [K01207; EC 3.2.1.52]
* VAA049_2648: bacterial extracellular solute-binding s, 5 Middle family protein [K15580]
* VAA049_2647: binding--dependent transport system inner membrane component family protein [K15581]
* VAA049_2646: binding--dependent transport system inner membrane component family protein [K15582]
* nikE (VAA049_2018): nickel import ATP-binding protein NikE [K10823]
* VAA049_2645: hypothetical protein [K15583]
* VAA049_3525: bacterial regulatory s, tetR family protein [K18136]
* VAA049_2301: efflux transporter, RND family, MFP subunit [K03585]
* VAA049_2828: efflux transporter, RND family, MFP subunit [K03585]
* VAA049_3526: efflux transporter, RND family, MFP subunit [K03585]
* VAA049_2302: acrB/AcrD/AcrF family protein [K18138]
* VAA049_2827: MMPL family protein [K18138]
* VAA049_3527: acrB/AcrD/AcrF family protein [K18138]
* VAA049_1397: efflux transporter, outer membrane factor (OMF) lipo, NodT family protein [K18139]
* VAA049_1198: outer membrane efflux family protein [K12340]
* VAA049_1236: outer membrane efflux family protein [K12340]
* VAA049_459: type I secretion outer membrane, TolC family protein [K12340]
* VAA049_263: penicillin-binding, 1A family protein [K05366; EC 2.4.99.28, 3.4.16.4]
* mrdA (VAA049_2794): penicillin-binding protein 2 [K05515; EC 3.4.16.4]
* VAA049_486: penicillin binding transpeptidase domain protein [K03587; EC 3.4.16.4]
